# Cardiolipin Biosynthesis CL(13:0/18:0/i-18:0/22:0) (SMP0622553)

Organism: Rattus norvegicus
Category: Metabolite Pathway / Metabolic
Propagated by homology from SMP0195542

## Summary
Cardiolipin (CL) is an important component of the inner mitochondrial membrane where it constitutes about 20% of the total lipid composition. It is essential for the optimal function of numerous enzymes that are involved in mitochondrial energy metabolism (Wikipedia). Cardiolipin biosynthesis occurs mainly in the mitochondria, but there also exists an alternative synthesis route for CDP-diacylglycerol that takes place in the endoplasmic reticulum. This second route may supplement this pathway. All membrane-localized enzymes are coloured dark green in the image. First, dihydroxyacetone phosphate (or glycerone phosphate) from glycolysis is used by the cytosolic enzyme glycerol-3-phosphate dehydrogenase [NAD(+)] to synthesize sn-glycerol 3-phosphate. Second, the mitochondrial outer membrane enzyme glycerol-3-phosphate acyltransferase esterifies an acyl-group to the sn-1 position of sn-glycerol 3-phosphate to form 1-acyl-sn-glycerol 3-phosphate (lysophosphatidic acid or LPA). Third, the enzyme 1-acyl-sn-glycerol-3-phosphate acyltransferase converts LPA into phosphatidic acid (PA or 1,2-diacyl-sn-glycerol 3-phosphate) by esterifying an acyl-group to the sn-2 position of the glycerol backbone. PA is then transferred to the inner mitochondrial membrane to continue cardiolipin synthesis. Fourth, magnesium-dependent phosphatidate cytidylyltransferase catalyzes the conversion of PA into CDP-diacylglycerol. Fifth, CDP-diacylglycerol--glycerol-3-phosphate 3-phosphatidyltransferase synthesizes phosphatidylglycerophosphate (PGP). Sixth, phosphatidylglycerophosphatase and protein-tyrosine phosphatase dephosphorylates PGP to form phosphatidylglycerol (PG). Last, cardiolipin synthase catalyzes the synthesis of cardiolipin by transferring a phosphatidyl group from a second CDP-diacylglycerol to PG. It requires a divalent metal cation cofactor.

## References
PMID 15057822, PMID 22673903, PMID 15489334, PMID 15632090